Cardiolipin Biosynthesis CL(14:0/15:0/18:0/21:0) (SMP0199407, PW201100)

Organism: Homo sapiens
Category: Metabolic

Summary:
Cardiolipin (CL) is an important component of the inner mitochondrial membrane where it constitutes about 20% of the total lipid composition. It is essential for the optimal function of numerous enzymes that are involved in mitochondrial energy metabolism (Wikipedia). Cardiolipin biosynthesis occurs mainly in the mitochondria, but there also exists an alternative synthesis route for CDP-diacylglycerol that takes place in the endoplasmic reticulum. This second route may supplement this pathway. All membrane-localized enzymes are coloured dark green in the image. First, dihydroxyacetone phosphate (or glycerone phosphate) from glycolysis is used by the cytosolic enzyme glycerol-3-phosphate dehydrogenase [NAD(+)] to synthesize sn-glycerol 3-phosphate. Second, the mitochondrial outer membrane enzyme glycerol-3-phosphate acyltransferase esterifies an acyl-group to the sn-1 position of sn-glycerol 3-phosphate to form 1-acyl-sn-glycerol 3-phosphate (lysophosphatidic acid or LPA). Third, the enzyme 1-acyl-sn-glycerol-3-phosphate acyltransferase converts LPA into phosphatidic acid (PA or 1,2-diacyl-sn-glycerol 3-phosphate) by esterifying an acyl-group to the sn-2 position of the glycerol backbone. PA is then transferred to the inner mitochondrial membrane to continue cardiolipin synthesis. Fourth, magnesium-dependent phosphatidate cytidylyltransferase catalyzes the conversion of PA into CDP-diacylglycerol. Fifth, CDP-diacylglycerol--glycerol-3-phosphate 3-phosphatidyltransferase synthesizes phosphatidylglycerophosphate (PGP). Sixth, phosphatidylglycerophosphatase and protein-tyrosine phosphatase dephosphorylates PGP to form phosphatidylglycerol (PG). Last, cardiolipin synthase catalyzes the synthesis of cardiolipin by transferring a phosphatidyl group from a second CDP-diacylglycerol to PG. It requires a divalent metal cation cofactor.

References:
PMID 16678169, PMID 21173190, PMID 22409430, PMID 18238778, PMID 16460752, PMID 24549054, PMID 7772607, PMID 14702039, PMID 17974005